A KEGG organism pathway
Organism: Ketogulonicigenium vulgare WSH-001 (Prokaryotes > Bacteria > Alphaproteobacteria > Ketogulonicigenium)
Projected from a reference pathway through KEGG orthologs, so not all of it need apply to this organism.

[Reactions]
4-Aminobutanoate <=> Succinate semialdehyde. 4-Aminobutanoate + Pyruvate <=> Succinate semialdehyde + L-Alanine (R10178, EC 2.6.1.96). Catalysed by 4-aminobutyrate---pyruvate transaminase: KVU_0413.
L-Glutamate <=> Ammonia + 2-Oxoglutarate. L-Glutamate + NADP+ + H2O <=> 2-Oxoglutarate + Ammonia + NADPH + H+ (R00248, EC 1.4.1.13). Catalysed by glutamate synthase (NADPH) large chain: gltB (KVU_1957), gltB (KVU_PA0240); glutamate synthase (NADPH) small chain: gltD (KVU_1959).
L-Glutamine + 2-Oxoglutarate => L-Glutamate. 2 L-Glutamate + NADP+ <=> L-Glutamine + 2-Oxoglutarate + NADPH + H+ (R00114, EC 1.4.1.13). Catalysed by glutamate synthase (NADPH) large chain: gltB; glutamate synthase (NADPH) small chain: gltD.
L-Glutamate => L-Glutamine. ATP + L-Glutamate + Ammonia <=> ADP + Orthophosphate + L-Glutamine (R00253, EC 6.3.1.2). Catalysed by glutamine synthetase: KVU_0291, KVU_0293, glnA (KVU_1796).
L-Glutamine => Ammonia + L-Glutamate. L-Glutamine + H2O <=> L-Glutamate + Ammonia (R00256, EC 3.5.1.2, 6.3.5.5). Catalysed by carbamoyl-phosphate synthase small subunit: carA (KVU_0516); phosphoribosylformylglycinamidine synthase subunit PurQ / glutaminase: purQ (KVU_0600).
L-Glutamine => Carbamoyl phosphate. 2 ATP + L-Glutamine + HCO3- + H2O <=> 2 ADP + Orthophosphate + L-Glutamate + Carbamoyl phosphate (R00575, EC 6.3.5.5). Catalysed by carbamoyl-phosphate synthase small subunit: carA.
L-Glutamine => D-Glucosamine 6-phosphate. L-Glutamine + D-Fructose 6-phosphate <=> L-Glutamate + D-Glucosamine 6-phosphate (R00768, EC 2.6.1.16). Catalysed by glutamine---fructose-6-phosphate transaminase (isomerizing): KVU_0416, glmS (KVU_1258).
L-Glutamine => 5-Phosphoribosylamine. 5-Phosphoribosylamine + Diphosphate + L-Glutamate <=> L-Glutamine + 5-Phospho-alpha-D-ribose 1-diphosphate + H2O (R01072, EC 2.4.2.14). Catalysed by amidophosphoribosyltransferase: purF (KVU_0692).
(S)-1-Pyrroline-5-carboxylate <=> L-Glutamate. (S)-1-Pyrroline-5-carboxylate + NAD+ + 2 H2O <=> L-Glutamate + NADH + H+ (R00707, EC 1.2.1.88). Catalysed by RHH-type transcriptional regulator, proline utilization regulon repressor / proline dehydrogenase / delta 1-pyrroline-5-carboxylate dehydrogenase: putA (KVU_1751).
(S)-1-Pyrroline-5-carboxylate <=> L-Glutamate. (S)-1-Pyrroline-5-carboxylate + NADP+ + 2 H2O <=> L-Glutamate + NADPH + H+ (R00708, EC 1.2.1.88). Catalysed by RHH-type transcriptional regulator, proline utilization regulon repressor / proline dehydrogenase / delta 1-pyrroline-5-carboxylate dehydrogenase: putA.
L-Alanine => Pyruvate. L-Alanine + Glyoxylate <=> Pyruvate + Glycine (R00369, EC 2.6.1.44). Catalysed by alanine-glyoxylate transaminase / serine-glyoxylate transaminase / serine-pyruvate transaminase: KVU_1756.
L-Aspartate <=> Oxaloacetate. L-Aspartate + 2-Oxoglutarate <=> Oxaloacetate + L-Glutamate (R00355, EC 2.6.1.1). Catalysed by aspartate aminotransferase: aatA (KVU_0685), aatB (KVU_1349); aspartate aminotransferase: tyrB (KVU_0066).
L-Asparagine => L-Aspartate. L-Asparagine + H2O <=> L-Aspartate + Ammonia (R00485, EC 3.5.1.1). Catalysed by L-asparaginase: ansA (KVU_0102), ansA1 (KVU_1296).
L-Aspartate => Fumarate. L-Aspartate <=> Fumarate + Ammonia (R00490, EC 4.3.1.1). Catalysed by aspartate ammonia-lyase: aspA (KVU_1741).
L-Aspartate <=> D-Aspartate (R00491, EC 5.1.1.13). Catalysed by aspartate racemase: KVU_1335.
L-Aspartate => N6-(1,2-Dicarboxyethyl)-AMP. GTP + IMP + L-Aspartate <=> GDP + Orthophosphate + N6-(1,2-Dicarboxyethyl)-AMP (R01135, EC 6.3.4.4). Catalysed by adenylosuccinate synthase: purA (KVU_0302).
N6-(1,2-Dicarboxyethyl)-AMP => Fumarate. N6-(1,2-Dicarboxyethyl)-AMP <=> Fumarate + AMP (R01083, EC 4.3.2.2). Catalysed by adenylosuccinate lyase: purB (KVU_1797).
L-Aspartate => N-Carbamoyl-L-aspartate. Carbamoyl phosphate + L-Aspartate <=> Orthophosphate + N-Carbamoyl-L-aspartate (R01397, EC 2.1.3.2). Catalysed by aspartate carbamoyltransferase catalytic subunit: pyrB (KVU_0141).
L-Aspartate => N-(L-Arginino)succinate. ATP + L-Citrulline + L-Aspartate <=> AMP + Diphosphate + N-(L-Arginino)succinate (R01954, EC 6.3.4.5). Catalysed by argininosuccinate synthase: argG (KVU_2236).
N-(L-Arginino)succinate => Fumarate. N-(L-Arginino)succinate <=> Fumarate + L-Arginine (R01086, EC 4.3.2.1). Catalysed by argininosuccinate lyase: KVU_0151, asaL (KVU_1643).

This pathway is Alanine, aspartate and glutamate metabolism - Ketogulonicigenium vulgare WSH-001.
KEGG pathway kvl00250
Class: Metabolism > Amino acid metabolism
